Glyoxylate and dicarboxylate metabolism - Acidovorax sp. RAC01
KEGG pathway acra00630
Organism: Acidovorax sp. RAC01 (Prokaryotes > Bacteria > Betaproteobacteria > Acidovorax)
Genes are placed on KEGG's reference pathway by orthology. The organism may not use every step.
Class: Metabolism > Carbohydrate metabolism

[Glyoxylate cycle (module M00012, complete in this genome)]
1) Acetyl-CoA + Oxaloacetate <=> Citrate. Citrate + CoA <=> Acetyl-CoA + H2O + Oxaloacetate (R00351, EC 2.3.3.1). Catalysed by citrate synthase: gltA (BSY15_259).
2) Citrate <=> cis-Aconitate. Citrate <=> cis-Aconitate + H2O (R01325, EC 4.2.1.3). Catalysed by aconitate hydratase: acnA (BSY15_484); aconitate hydratase 2 / 2-methylisocitrate dehydratase: acnB (BSY15_249).
3) cis-Aconitate <=> Isocitrate. Isocitrate <=> cis-Aconitate + H2O (R01900, EC 4.2.1.3). Catalysed by aconitate hydratase: acnA; aconitate hydratase 2 / 2-methylisocitrate dehydratase: acnB.
4) Isocitrate => Glyoxylate. Isocitrate <=> Succinate + Glyoxylate (R00479, EC 4.1.3.1). Catalysed by isocitrate/methylisocitrate lyase: aceA (BSY15_3958).
5) Acetyl-CoA + Glyoxylate <=> (S)-Malate. (S)-Malate + CoA <=> Acetyl-CoA + H2O + Glyoxylate (R00472, EC 2.3.3.9). Catalysed by malate synthase: glcB (BSY15_1125).
6) (S)-Malate <=> Oxaloacetate. (S)-Malate + NAD+ <=> Oxaloacetate + NADH + H+ (R00342, EC 1.1.1.37). Catalysed by malate dehydrogenase: BSY15_252.

[Propanoyl-CoA metabolism, propanoyl-CoA => succinyl-CoA (module M00741, partly present)]
1) Propanoyl-CoA => (S)-Methylmalonyl-CoA. ATP + Propanoyl-CoA + HCO3- <=> ADP + Orthophosphate + (S)-Methylmalonyl-CoA (R01859, EC 6.4.1.3). Catalysed by propionyl-CoA carboxylase alpha subunit: accC (BSY15_3438); propionyl-CoA carboxylase beta subunit: BSY15_3436.
2) (S)-Methylmalonyl-CoA => (R)-Methylmalonyl-CoA. Reaction R02765. No gene is listed for this step.
3) (R)-Methylmalonyl-CoA <=> Succinyl-CoA (R00833, EC 5.4.99.2). Catalysed by methylmalonyl-CoA mutase: BSY15_3434.

[Further reactions]
* Acetyl-CoA => Acetoacetyl-CoA. 2 Acetyl-CoA <=> CoA + Acetoacetyl-CoA (R00238, EC 2.3.1.9). Catalysed by acetyl-CoA C-acetyltransferase: BSY15_898, BSY15_2193, BSY15_2091, BSY15_3132, BSY15_3201, BSY15_3417.
* Acetoacetyl-CoA => (R)-3-Hydroxybutanoyl-CoA. (R)-3-Hydroxybutanoyl-CoA + NADP+ <=> Acetoacetyl-CoA + NADPH + H+ (R01977, EC 1.1.1.36). Catalysed by acetoacetyl-CoA reductase: phbB-1 (BSY15_3418).
* 2-Phosphoglycolate => Glycolate. 2-Phosphoglycolate + H2O <=> Glycolate + Orthophosphate (R01334, EC 3.1.3.18). Catalysed by phosphoglycolate phosphatase: gph (BSY15_1076), BSY15_2587.
* Glycolate + Oxygen <=> Glyoxylate + Hydrogen peroxide (R00475, EC 1.1.3.15). Catalysed by glycolate dehydrogenase FAD-linked subunit: BSY15_1841; glycolate dehydrogenase FAD-binding subunit: BSY15_1669; glycolate dehydrogenase iron-sulfur subunit: BSY15_1671.
* Hydrogen peroxide => Oxygen. 2 Hydrogen peroxide <=> Oxygen + 2 H2O (R00009, EC 1.11.1.6). Catalysed by catalase: BSY15_2212, BSY15_2563.
* Glycine => L-Serine. 5,10-Methylenetetrahydrofolate + Glycine + H2O <=> Tetrahydrofolate + L-Serine (R00945, EC 2.1.2.1). Catalysed by glycine hydroxymethyltransferase: BSY15_2871.
* Hydroxypyruvate => D-Glycerate. D-Glycerate + NAD+ <=> Hydroxypyruvate + NADH + H+ (R01388, EC 1.1.1.81). Catalysed by glyoxylate/hydroxypyruvate/2-ketogluconate reductase: BSY15_3904; glyoxylate/hydroxypyruvate reductase: BSY15_863.
* Hydroxypyruvate => D-Glycerate. D-Glycerate + NADP+ <=> Hydroxypyruvate + NADPH + H+ (R01392, EC 1.1.1.79, 1.1.1.81). Catalysed by glyoxylate/hydroxypyruvate/2-ketogluconate reductase: BSY15_3904; glyoxylate/hydroxypyruvate reductase: BSY15_863.
* Glycine => Ammonia. Glycine + Tetrahydrofolate + NAD+ <=> 5,10-Methylenetetrahydrofolate + Ammonia + CO2 + NADH + H+ (R01221, EC 1.4.1.27). Catalysed by glycine cleavage system P protein (glycine dehydrogenase): gcvP (BSY15_3143); dihydrolipoyl dehydrogenase: lpdA (BSY15_3326), lpdA (BSY15_3635), BSY15_3678; glycine cleavage system T protein (aminomethyltransferase): gcvT (BSY15_3145); glycine cleavage system H protein: gcvH (BSY15_3144).
* Formate <=> CO2. Formate + NAD+ <=> H+ + CO2 + NADH (R00519, EC 1.17.1.9). Catalysed by formate dehydrogenase major subunit: BSY15_2419, BSY15_2425; formate dehydrogenase iron-sulfur subunit: BSY15_2426; formate dehydrogenase subunit gamma: BSY15_2428; formate dehydrogenase beta subunit: BSY15_2418.
* Glycolate <=> Glyoxylate. Glycolate + NADP+ <=> Glyoxylate + NADPH + H+ (R00465, EC 1.1.1.79). Catalysed by glyoxylate/hydroxypyruvate/2-ketogluconate reductase: BSY15_3904; glyoxylate/hydroxypyruvate reductase: BSY15_863.
* Glycolate => Glyoxylate. Glycolate + Acceptor <=> Glyoxylate + Reduced acceptor (R00476, EC 1.1.99.14). Catalysed by glycolate dehydrogenase FAD-linked subunit: BSY15_1841; glycolate dehydrogenase FAD-binding subunit: BSY15_1669; glycolate dehydrogenase iron-sulfur subunit: BSY15_1671.
* L-Glutamate => L-Glutamine. ATP + L-Glutamate + Ammonia <=> ADP + Orthophosphate + L-Glutamine (R00253, EC 6.3.1.2). Catalysed by glutamine synthetase: glnA (BSY15_2841).
* D-Glycerate <=> 2-Hydroxy-3-oxopropanoate. D-Glycerate + NAD+ <=> 2-Hydroxy-3-oxopropanoate + NADH + H+ (R01745, EC 1.1.1.60). Catalysed by 2-hydroxy-3-oxopropionate reductase: BSY15_2536.
* D-Glycerate <=> 2-Hydroxy-3-oxopropanoate. D-Glycerate + NADP+ <=> 2-Hydroxy-3-oxopropanoate + NADPH + H+ (R01747, EC 1.1.1.60). Catalysed by 2-hydroxy-3-oxopropionate reductase: BSY15_2536.
* D-Glycerate => 2-Phospho-D-glycerate. D-Glycerate + ATP <=> 2-Phospho-D-glycerate + ADP (R08572, EC 2.7.1.165). Catalysed by glycerate 2-kinase: BSY15_554, BSY15_3085.
* Acetate => Acetyl-CoA. ATP + Acetate + CoA <=> AMP + Diphosphate + Acetyl-CoA (R00235, EC 6.2.1.1). Catalysed by acetyl-CoA synthetase: acs (BSY15_48).
* (R,R)-Tartaric acid <=> Oxaloacetate. (R,R)-Tartaric acid <=> Oxaloacetate + H2O (R00339, EC 4.2.1.32). Catalysed by L(+)-tartrate dehydratase alpha subunit: BSY15_4034; L(+)-tartrate dehydratase beta subunit: ttdB (BSY15_4033).
* 4-Hydroxy-2-oxoglutarate <=> Pyruvate + Glyoxylate (R00470, EC 4.1.3.42). Catalysed by 2-dehydro-3-deoxyphosphogluconate aldolase / (4S)-4-hydroxy-2-oxoglutarate aldolase: eda (BSY15_785).
* N-Formylderivatives => Formate. N-Formyl-L-glutamate + H2O <=> Formate + L-Glutamate (R00525, EC 3.5.1.68). Catalysed by N-formylglutamate deformylase: hutG (BSY15_3175).
* N-Formylderivatives => Formate. 10-Formyltetrahydrofolate + H2O <=> Formate + Tetrahydrofolate (R00944, EC 3.5.1.10). Catalysed by formyltetrahydrofolate deformylase: purU (BSY15_1843).
* N-Formylderivatives => Formate. L-Formylkynurenine + H2O <=> Formate + L-Kynurenine (R01959, EC 3.5.1.9). Catalysed by arylformamidase: BSY15_2537; arylformamidase: kynB (BSY15_476).
* meso-Tartaric acid <=> 2-Hydroxy-3-oxosuccinate. meso-Tartaric acid + NAD+ <=> 2-Hydroxy-3-oxosuccinate + NADH + H+ (R02545, EC 1.1.1.93). Catalysed by tartrate dehydrogenase/decarboxylase / D-malate dehydrogenase: BSY15_326, BSY15_3086, BSY15_4111.
* (R,R)-Tartaric acid <=> 2-Hydroxy-3-oxosuccinate. (R,R)-Tartaric acid + NAD+ <=> 2-Hydroxy-3-oxosuccinate + NADH + H+ (R06180, EC 1.1.1.93). Catalysed by tartrate dehydrogenase/decarboxylase / D-malate dehydrogenase: BSY15_326, BSY15_3086, BSY15_4111.

[Compounds on the reference map, across all species]
Oxygen; CO2; Ammonia; Pyruvate; Acetyl-CoA; L-Glutamate; 2-Oxoglutarate; Hydrogen peroxide; Acetate; Oxaloacetate; Glycine; Succinate; Glyoxylate; Formate; L-Glutamine; L-Serine; Succinyl-CoA; Propanoyl-CoA; Glycerone phosphate; Butanoyl-CoA; (S)-Malate; Citrate; Glycolate; Hydroxypyruvate; 3-Phospho-D-glycerate; Oxalate; D-Glycerate; Glycolaldehyde; Isocitrate; Oxalyl-CoA; Acetoacetyl-CoA; cis-Aconitate; meso-Tartaric acid; 2-Phospho-D-glycerate; (S)-Methylmalonyl-CoA; Formyl-CoA; Crotonoyl-CoA; Pentanoyl-CoA; (R,R)-Tartaric acid; Dihydroxyfumarate; 2-Phosphoglycolate; 4-Hydroxy-2-oxoglutarate; 2-Hydroxy-3-oxopropanoate; D-Ribulose 1,5-bisphosphate; (R)-Methylmalonyl-CoA; Ethylene glycol; Mesaconate; 3-Ethylmalate; 3-Oxalomalate; 3-Propylmalate; Formyl phosphate; 2-Hydroxy-3-oxoadipate; 2-Hydroxy-3-oxosuccinate; trans-2,3-Epoxysuccinate; (R)-3-Hydroxybutanoyl-CoA; L-threo-3-Methylaspartate; L-Malyl-CoA; L-erythro-3-Methylmalyl-CoA; 2-Methylfumaryl-CoA; N-Formylderivatives; (2S)-Ethylmalonyl-CoA; (2S)-Methylsuccinyl-CoA; (2R)-Ethylmalonyl-CoA; D-Ribulose 1-phosphate

[Modules complete in this genome]
* Glyoxylate cycle (M00012)
* Glycine cleavage system (M00621)

[Related pathways]
* Glycolysis / Gluconeogenesis; Citrate cycle (TCA cycle); Pentose phosphate pathway; Ascorbate and aldarate metabolism; Fatty acid degradation; Purine metabolism; Alanine, aspartate and glutamate metabolism; Glycine, serine and threonine metabolism; Pyruvate metabolism; Carbon fixation by Calvin cycle; Vitamin B6 metabolism; Nitrogen metabolism
